Bordetella pertussis Tohama I (ModelSEED/ProjectNotebooks): Lysine degradation
Organism: Bordetella pertussis Tohama I
3 reactions and 6 genes.
The model file names no subsystems; reactions are grouped by the subsystem or pathway that their identifiers have in BiGG, VMH, KEGG or MetaCyc, so a group may be only a fragment of its pathway.

1. 6-Amino-2-oxohexanoate cyclation (rxn02916)
   2-Oxo-6-aminocaproate -> delta1-Piperideine-2-carboxylate + H+ + H2O  (cytosol)
   Genes: none (spontaneous)

2. L-Lysine carboxy-lyase (rxn00322), EC 4.1.1.18
   H+ + L-Lysine -> CO2 + Cadaverine  (cytosol)
   Genes: peg_159

3. Butanoyl-CoA:(acceptor) 2,3-oxidoreductase (rxn00868), EC 1.3.1.44, 1.3.8.1
   Crotonyl-CoA + NADH + H+ -> NAD + Butyryl-CoA  (cytosol)
   Genes: peg_2919 or peg_3764 or peg_3484 or peg_3485 or peg_568

Genes: peg_159, peg_2919, peg_3764, peg_3484, peg_3485, peg_568